EhellemATCC50504 (maureencarey/paradigm): Reactions with no subsystem
Organism: an organism or community that the file does not name
72 reactions and 23 genes.

reaction | equation | compartment | EC | gene rule | PMID
Glutaredoxin reductase | Glutaredoxin (oxidized) + 2 Reduced glutathione → Glutaredoxin (reduced) + Oxidized glutathione | cytosol | 1.8.4.2 | EHEL_051510-t26_1-p1 | -
4-Methyl-2-oxopentanoate:lipoamide oxidoreductase(decarboxylating and acceptor-2-methylpropanoylating) | 4-Methyl-2-oxopentanoate + H+ + Lipoamide → S-(3-Methylbutanoyl)-dihydrolipoamide + CO2 | cytosol | 1.2.4.4 | EHEL_041090-t26_1-p1 | -
Murein L,D-endopeptidase (murein5px3p) (periplasm) | H2O + Two disacharide linked murein units, pentapeptide corsslinked tripeptide (A2pm->A2pm) (middle of chain) → Two linked disacharide pentapeptide and tripeptide murein units (uncrosslinked, middle of chain) | extracellular space | - | EHEL_060690-t26_1-p1 | -
Inorganic diphosphatase | H2O + Diphosphate → 2 Phosphate | cytosol | - | EHEL_100350-t26_1-p1 | -
Inorganic pyrophosphatase | H2O + Diphosphate → 2 Phosphate | cytosol | - | EHEL_100350-t26_1-p1 | -
Palmitoyl-CoA:retinol O-acyltransferase (cis-retinol) | Palmitoyl-CoA (n-C16:0CoA) + 11-cis-Retinol → CoA + 11-cis-Retinyl palmitate | cytosol | - | EHEL_100300-t26_1-p1 | -
Palmitoyl-CoA:retinol O-acyltransferase (trans-retinol) | Palmitoyl-CoA (n-C16:0CoA) + All-trans-Retinol → CoA + All-trans-Retinyl palmitate | cytosol | - | EHEL_100300-t26_1-p1 | -
Fatty acid oxidation | 6 CoA + 6 H2O + 6 NAD+ + 5 O2 + Tetradecenoyl-CoA (n-C14:1CoA) → 7 Acetyl-CoA + 5 Hydrogen peroxide + 6 H+ + 6 NADH | cytosol | - | EHEL_060890-t26_1-p1 | -
Acetyl-CoA:retinol O-acyltransferase | Acetyl-CoA + All-trans-Retinol → CoA + All-trans-Retinyl acetate | cytosol | - | EHEL_100300-t26_1-p1 | -
Acetyl-CoA:glycine C-acetyltransferase | Acetyl-CoA + Glycine → L-2-Amino-3-oxobutanoate + CoA + H+ | cytosol | - | EHEL_020770-t26_1-p1 | -
Fatty acid oxidation | 8 CoA + 8 H2O + 8 NAD+ + 6 O2 + Octadecynoyl CoA n C182CoA → 9 Acetyl-CoA + 6 Hydrogen peroxide + 8 H+ + 8 NADH | cytosol | - | EHEL_060890-t26_1-p1 | -
OHPHM6n | 2-Octaprenyl-6-hydroxyphenol (5 repeating units) + S-Adenosyl-L-methionine → 2-Octaprenyl-6-methoxyphenol (5 repeating units) + S-Adenosyl-L-homocysteine + H+ | cytosol | - | EHEL_040390-t26_1-p1 | -
Glycolate dehydrogenase | Oxidized ferredoxin + Glycolate → Reduced ferredoxin + Glyoxylate | cytosol | - | EHEL_070570-t26_1-p1 | -
Phosphatidate phosphatase (18:1(11Z)/16:0) | H2O + 1-(11Z)-octadecenoyl,2-hexadecanoyl-sn-glycerol 3-phosphate → 1,2-Diacyl-sn-glycerol (1-(11Z)-octadecenoyl,2-hexadecanoyl, 18:1(11Z)/16:0) + Phosphate | cytosol | - | EHEL_101460-t26_1-p1 | -
Phosphoglycerate kinase, chloroplast | 3-Phospho-D-glyceroyl phosphate + ADP → 3-Phospho-D-glycerate + ATP | cytosol | - | EHEL_050360-t26_1-p1 | -
ATP:GDP phosphotransferase, mitochondria | ATP + GDP + H+ → ADP + GTP | cytosol | - | EHEL_061520-t26_1-p1 | -
KATp | 3-Oxoacyl-CoA + CoA → Acetyl-CoA + Acyl-CoA | cytosol | - | EHEL_060890-t26_1-p1 | -
Acetyl CoA C acetyltransferase  octanoyl CoA   peroxisomal | 3-Oxodecanoyl-CoA + CoA → Acetyl-CoA + Octanoyl-CoA (n-C8:0CoA) | cytosol | - | EHEL_060890-t26_1-p1 | -
Fatty acid oxidation  octanoyl CoA   peroxisomal | 3 CoA + 3 H2O + 3 NAD+ + 3 O2 + Octanoyl-CoA (n-C8:0CoA) → 4 Acetyl-CoA + 3 Hydrogen peroxide + 3 H+ + 3 NADH | cytosol | - | EHEL_060890-t26_1-p1 | -
Long-chain-fatty-acid-[acyl-carrier-protein] ligase (18:1(11Z)) | Acyl carrier protein + ATP + Octadecenoate (n-C18:1) → AMP + H+ + Cis-octadec-11-enoyl-[acyl-carrier protein] (n-C18:1) + Diphosphate | cytosol | - | EHEL_100900-t26_1-p1 | -
Long-chain-fatty-acid-[acyl-carrier-protein] ligase (18:1(9Z)) | Acyl carrier protein + ATP + Octadecenoate (18:1(9Z)) → AMP + H+ + Cis-octadec-9-enoyl-[acyl-carrier protein] ((9Z)-n-C18:1) + Diphosphate | cytosol | - | EHEL_100900-t26_1-p1 | -
Long-chain-fatty-acid-[acyl-carrier-protein] ligase (18:0) | Acyl carrier protein + ATP + Octadecanoate (n-C18:0) → AMP + H+ + Octadecanoyl-ACP (n-C18:0ACP) + Diphosphate | cytosol | - | EHEL_100900-t26_1-p1 | -
Long-chain-fatty-acid-[acyl-carrier-protein] ligase (14:0) | Acyl carrier protein + ATP + Tetradecanoate (n-C14:0) → AMP + H+ + Myristoyl-ACP (n-C14:0ACP) + Diphosphate | cytosol | - | EHEL_100900-t26_1-p1 | -
Butanoyl-CoA:acetyl-CoA C-butanoyltransferase | 3-Oxohexanoyl-CoA + CoA → Acetyl-CoA + Butanoyl-CoA | cytosol | - | EHEL_060890-t26_1-p1 | -
Long-chain-fatty-acid-[acyl-carrier-protein] ligase (16:0) | Acyl carrier protein + ATP + Hexadecanoate (n-C16:0) → AMP + H+ + Palmitoyl-ACP (n-C16:0ACP) + Diphosphate | cytosol | - | EHEL_100900-t26_1-p1 | -
Long-chain-fatty-acid-[acyl-carrier-protein] ligase (16:1(9Z)) | Acyl carrier protein + ATP + Hexadecenoate (n-C16:1) → AMP + H+ + Cis-hexadec-9-enoyl-[acyl-carrier protein] (n-C16:1) + Diphosphate | cytosol | - | EHEL_100900-t26_1-p1 | -
Fatty acid oxidation | 7 CoA + 7 H2O + Hexadecenoyl-CoA (n-C16:1CoA) + 7 NAD+ + NADPH + 7 O2 → 8 Acetyl-CoA + 7 Hydrogen peroxide + 6 H+ + 7 NADH + NADP+ | cytosol | - | EHEL_060890-t26_1-p1 | -
Murein L,D-endopeptidase (murein3px3p) (periplasm) | H2O + Two disacharide linked murein units, tripeptide crosslinked tripeptide (A2pm->A2pm) (middle of chain) → Two linked disacharide tripeptide murein units (uncrosslinked, middle of chain) | extracellular space | - | EHEL_060690-t26_1-p1 | -
Alcohol dehydrogenase (ethanol, NADP), chloroplast | Acetaldehyde + H+ + NADPH → Ethanol + NADP+ | cytosol | - | EHEL_010850-t26_1-p1 | -
Fructose-bisphosphate aldolase | Beta-D-Fructose 1,6-bisphosphate → Dihydroxyacetone phosphate + Glyceraldehyde 3-phosphate | cytosol | - | EHEL_010100-t26_1-p1 | -
Sedoheptulose 1,7-bisphosphate D-glyceraldehyde-3-phosphate-lyase | Dihydroxyacetone phosphate + D-Erythrose 4-phosphate → Sedoheptulose 1,7-bisphosphate | cytosol | - | EHEL_010100-t26_1-p1 | -
Pyruvate dehydrogenase (lipoamide), chloroplast irreversible | 2-(alpha-Hydroxyethyl)thiamine diphosphate + Lipoamide → S-Acetyldihydrolipoamide + Thiamine diphosphate | cytosol | - | EHEL_041090-t26_1-p1 and EHEL_091030-t26_1-p1 | -
3-methyl-2-oxobutanoate dehydrogenase | 3-Methyl-2-oxobutanoate + H+ + Thiamine diphosphate → 2-Methyl-1-hydroxypropyl-ThPP + CO2 | cytosol | - | EHEL_041090-t26_1-p1 | -
3-methyl-2-oxobutanoate dehydrogenase, 2-Methyl-1-hydroxypropyl-ThPP transforming | 2-Methyl-1-hydroxypropyl-ThPP + Lipoamide → S-(2-Methylpropanoyl)-dihydrolipoamide + Thiamine diphosphate | cytosol | - | EHEL_041090-t26_1-p1 | -
3-methyl-2-oxobutanoate dehydrogenase, 3-Methyl-2-oxopentanoate transforming | (S)-3-Methyl-2-oxopentanoate + H+ + Thiamine diphosphate → 2-Methyl-1-hydroxybutyl-ThPP + CO2 | cytosol | - | EHEL_041090-t26_1-p1 | -
3-methyl-2-oxobutanoate dehydrogenase, 2-Methyl-1-hydroxybutyl-ThPP transforming | 2-Methyl-1-hydroxybutyl-ThPP + Lipoamide → S-(2-Methylbutanoyl)-dihydrolipoamide + Thiamine diphosphate | cytosol | - | EHEL_041090-t26_1-p1 | -
3-methyl-2-oxobutanoate dehydrogenase, 4-Methyl-2-oxopentanoate transforming | 4-Methyl-2-oxopentanoate + H+ + Thiamine diphosphate → 3-Methyl-1-hydroxybutyl-ThPP + CO2 | cytosol | - | EHEL_041090-t26_1-p1 | -
3-methyl-2-oxobutanoate dehydrogenase, 3-Methyl-1-hydroxybutyl-ThPP transforming | 3-Methyl-1-hydroxybutyl-ThPP + Lipoamide → S-(3-Methylbutanoyl)-dihydrolipoamide + Thiamine diphosphate | cytosol | - | EHEL_041090-t26_1-p1 | -
Pyruvate dehydrogenase (lipoamide), mitochondrial irreversible | 2-(alpha-Hydroxyethyl)thiamine diphosphate + Lipoamide → S-Acetyldihydrolipoamide + Thiamine diphosphate | cytosol | - | (EHEL_041090-t26_1-p1 and EHEL_091030-t26_1-p1) or EHEL_041090-t26_1-p1 | -
Fatty acid oxidation | 6 CoA + 6 H2O + 6 NAD+ + NADPH + 6 O2 + Tetradecenoyl-CoA (n-C14:1CoA) → 7 Acetyl-CoA + 6 Hydrogen peroxide + 5 H+ + 6 NADH + NADP+ | cytosol | - | EHEL_060890-t26_1-p1 | -
Fatty acid oxidation | 7 CoA + 7 H2O + Hexadecenoyl-CoA (n-C16:1CoA) + 7 NAD+ + 6 O2 → 8 Acetyl-CoA + 6 Hydrogen peroxide + 7 H+ + 7 NADH | cytosol | - | EHEL_060890-t26_1-p1 | -
Fatty acid oxidation | 8 CoA + 8 H2O + 8 NAD+ + NADPH + 8 O2 + Octadecenoyl-CoA (n-C18:1CoA) → 9 Acetyl-CoA + 8 Hydrogen peroxide + 7 H+ + 8 NADH + NADP+ | cytosol | - | EHEL_060890-t26_1-p1 | -
Glycolipid 1 2 alpha D mannosyltransferase  Golgi apparatus | GDP-D-mannose + alpha D mannosyl 2 beta D mannosyl diacetylchitobiosyldiphosphodolichol → GDP + H+ + alpha D mannosyl 3 beta D mannosyl diacetylchitodiphosphodolichol | cytosol | - | EHEL_041060-t26_1-p1 | -
Glycolipid 1 2 alpha D mannosyltransferase  Golgi apparatus | GDP-D-mannose + alpha D mannosyl 3 beta D mannosyl diacetylchitodiphosphodolichol → GDP + H+ + alpha D Mannosyl 4 beta D mannosyl diacetylchitobiosyldiphosphodolichol | cytosol | - | EHEL_041060-t26_1-p1 | -
Fatty acid oxidation | 8 CoA + 8 H2O + 8 NAD+ + 7 O2 + Octadecenoyl-CoA (n-C18:1CoA) → 9 Acetyl-CoA + 7 Hydrogen peroxide + 8 H+ + 8 NADH | cytosol | - | EHEL_060890-t26_1-p1 | -
Fatty acid oxidation | 8 CoA + 8 H2O + 8 NAD+ + 2 NADPH + 8 O2 + Octadecynoyl CoA n C182CoA → 9 Acetyl-CoA + 8 Hydrogen peroxide + 6 H+ + 8 NADH + 2 NADP+ | cytosol | - | EHEL_060890-t26_1-p1 | -
Fatty acid oxidation | 8 CoA + 8 H2O + 8 NAD+ + NADPH + 7 O2 + Octadecynoyl CoA n C182CoA → 9 Acetyl-CoA + 7 Hydrogen peroxide + 7 H+ + 8 NADH + NADP+ | cytosol | - | EHEL_060890-t26_1-p1 | -
Acetyl CoA C acyltransferase  decanoyl CoA   peroxisomal | 3-Oxododecanoyl-CoA + CoA → Acetyl-CoA + Decanoyl-CoA (n-C10:0CoA) | cytosol | - | EHEL_060890-t26_1-p1 | -
Acetyl CoA C acetyltransferase  dodecanoyl   peroxisomal | 3-Oxotetradecanoyl-CoA + CoA → Acetyl-CoA + Dodecanoyl-CoA (n-C12:0CoA) | cytosol | - | EHEL_060890-t26_1-p1 | -
Acetyl CoA acyltransferase  tetradecanoyl CoA   peroxisomal | 3-Oxohexadecanoyl-CoA + CoA → Acetyl-CoA + Tetradecanoyl-CoA (n-C14:0CoA) | cytosol | - | EHEL_060890-t26_1-p1 | -
CDP diacylglycerol  serine O phosphatidyltransferae  yeast specific  mitochondrial | 0.01 CDPdiacylglycerol yeast specific + Glycerol 3-phosphate → CMP + H+ + 0.01 Phosphatidylglycerophosphate yeast specific | cytosol | - | EHEL_110730-t26_1-p1 | -
Transketolase 2 | D-Erythrose 4-phosphate + D-Xylulose 5-phosphate → Beta-D-Fructose 6-phosphate + Glyceraldehyde 3-phosphate | cytosol | - | EHEL_060040-t26_1-p1 | -
Phosphoethanolamine lipid IVa transport via vector periplasm to extracellular | Periplasmic lipid A binding protein + 1' Phosphoethanolamin lipidIVa → 1' Phosphoethanolamin lipidIVa | extracellular space | - | EHEL_080020-t26_1-p1 or EHEL_101550-t26_1-p1 | -
Dolichyl phosphate mannose  protein mannosyltransferase  endoplasmic reticular | Dolichyl phosphate D mannose → Dolichol phosphate C15H27O4P + H+ + Mannan | cytosol | - | (EHEL_021230-t26_1-p1 and EHEL_021230-t26_1-p1) or EHEL_021230-t26_1-p1 | -
Hexanoyl-CoA:acetyl-CoA C-acyltransferase | 3-Oxooctanoyl-CoA + CoA → Acetyl-CoA + Hexanoyl-CoA (n-C6:0CoA) | cytosol | - | EHEL_060890-t26_1-p1 | -
Deoxyhypusine synthase  cytosolicmitochondrial | H2O + Ubiquinone 6 + Spermidine → 1 3 Diaminopropane + 4-Aminobutanal + Ubiquinol 6 | cytosol | - | EHEL_090880-t26_1-p1 | -
Heme O monooxygenase  mitochondrial | Heme O C49H56FeN4O5 + NADH + O2 → H2O + Heme A C49H55FeN4O6 + NAD+ | cytosol | - | EHEL_070570-t26_1-p1 | -
Acetyl CoA acyltransferase  tetracosanoyl CoA   peroxisomal | 3 Oxohexacosyl CoA + CoA → Acetyl-CoA + Tetracosanoyl CoA n C240CoA | cytosol | - | EHEL_060890-t26_1-p1 | -
Fatty acid oxidation  tetradecansoyl CoA   peroxisomal | 3 CoA + 3 H2O + 3 NAD+ + 3 O2 + Tetracosanoyl CoA n C240CoA → 3 Acetyl-CoA + 3 Hydrogen peroxide + 3 H+ + 3 NADH + Stearoyl-CoA (n-C18:0CoA) | cytosol | - | EHEL_060890-t26_1-p1 | -
Fructose-bisphosphate aldolase, flagellar | Beta-D-Fructose 1,6-bisphosphate → Dihydroxyacetone phosphate + Glyceraldehyde 3-phosphate | cytosol | - | EHEL_010100-t26_1-p1 | -
Fructose-bisphosphate aldolase, mitochondria | Beta-D-Fructose 1,6-bisphosphate → Dihydroxyacetone phosphate + Glyceraldehyde 3-phosphate | cytosol | - | EHEL_010100-t26_1-p1 | -
ATP:dGDP phosphotransferase, mitochondria | ATP + DGDP + H+ → ADP + DGTP | cytosol | - | EHEL_061520-t26_1-p1 | -
generic_biomass | 0.1364 L-Alanine + 0.1349 L-Arginine + 0.6245 L-Asparagine + 0.2994 L-Aspartate + 60.01 ATP + 0.0674 L-Cysteine + 0.1353 L-Glutamine + 0.3505 L-Glutamate + 0.1827 Glycine + 0.1063 L-Histidine + 0.3566 L-Isoleucine + 0.3405 L-Leucine + 0.5124 L-Lysine + 0.1019 L-Methionine + 0.1823 L-Phenylalanine + 0.1085 L-Proline + 0.3055 L-Serine + 0.2045 L-Threonine + 0.02095 L-Tryptophan + 0.1379 L-Tyrosine + 0.203 L-Valine → 59.81 ADP + biomass + 59.81 H+ + 59.806 Phosphate | cytosol | - | - | -
protein aggregate reaction for biomass | 0.1364 L-Alanyl-tRNA(Ala) + 0.1349 L-Arginyl-tRNA(Arg) + 0.6245 L-Asparaginyl-tRNA(Asn) + 0.2994 L-Aspartyl-tRNA(Asp) + 0.0674 L-Cysteinyl-tRNA(Cys) + 0.1 N Formylmethionyl tRNA + 0.1353 L-Glutaminyl-tRNA(Gln) + 0.3505 L-Glutamyl-tRNA(Glu) + 0.1827 Glycyl-tRNA(Gly) + 0.1063 L-Histidyl-tRNA(His) + 0.3566 L-Isoleucyl-tRNA(Ile) + 0.3405 L-Leucyl-tRNA(Leu) + 0.5124 L-Lysine-tRNA (Lys) + 0.1019 L-Methionyl-tRNA (Met) + 0.1823 L-Phenylalanyl-tRNA(Phe) + 0.1085 L-Prolyl-tRNA(Pro) + 0.3055 L-Seryl-tRNA(Ser) + 0.2045 L-Threonyl-tRNA(Thr) + 0.02095 L-Tryptophanyl-tRNA(Trp) + 0.1379 L-Tyrosyl-tRNA(Tyr) + 0.203 L-Valyl-tRNA(Val) → protein | cytosol | - | - | -
dgl_prod2 | 1 2 Diacyl sn glycerol didodecanoyl n C120 → diacyl - phosphatidylglycerol (total) | cytosol | - | - | -
lipid aggregate reaction for biomass | 0.2 acyl - phosphatidylglycerol (total) + 4 diacyl - phosphatidylglycerol (total) + 35 Phosphatidylcholine (total) + 18 Phosphatidylethanolamine (total) + 1.5 Phosphatidylglycerol (total) + 4.25 Phosphatidylinositol (total) + 0.519 holesterol + 14 Sphingomyelin (generic) + 1.5 triacylglycerols (total) → lipid | cytosol | - | - | -
dgl_prod4 | 1 2 Diacyl sn glycerol ditetradec 7 enoyl n C141 → diacyl - phosphatidylglycerol (total) | cytosol | - | - | -
dgl_prod8 | 1 2 Diacyl sn glycerol dioctadec 11 enoyl n C181 → diacyl - phosphatidylglycerol (total) | cytosol | - | - | -
dgl_prod3 | 1 2 Diacyl sn glycerol ditetradecanoyl n C140 → diacyl - phosphatidylglycerol (total) | cytosol | - | - | -
dgl_prod6 | 1 2 Diacyl sn glycerol dihexadec 9 enoyl n C161 → diacyl - phosphatidylglycerol (total) | cytosol | - | - | -
dgl_prod7 | 1 2 Diacyl sn glycerol dioctadecanoyl n C180 → diacyl - phosphatidylglycerol (total) | cytosol | - | - | -
dgl_prod1 | diacylglycerols (total) → diacyl - phosphatidylglycerol (total) | cytosol | - | - | -

Genes: EHEL_051510-t26_1-p1, EHEL_041090-t26_1-p1, EHEL_060690-t26_1-p1, EHEL_100350-t26_1-p1, EHEL_100300-t26_1-p1, EHEL_060890-t26_1-p1, EHEL_040390-t26_1-p1, EHEL_010100-t26_1-p1, EHEL_070570-t26_1-p1, EHEL_101460-t26_1-p1, EHEL_050360-t26_1-p1, EHEL_061520-t26_1-p1, EHEL_100900-t26_1-p1, EHEL_010850-t26_1-p1, EHEL_091030-t26_1-p1, EHEL_041060-t26_1-p1, EHEL_110730-t26_1-p1, EHEL_060040-t26_1-p1, EHEL_080020-t26_1-p1, EHEL_101550-t26_1-p1, EHEL_021230-t26_1-p1, EHEL_020770-t26_1-p1, EHEL_090880-t26_1-p1